# Cardiolipin Biosynthesis CL(i-13:0/i-19:0/i-12:0/i-12:0) (SMP0059293, PW060232)

Organism: Homo sapiens
Category: Disease

## Description
Cardiolipin (CL) is an important component of the inner mitochondrial membrane where it constitutes about 20% of the total lipid composition. It is essential for the optimal function of numerous enzymes that are involved in mitochondrial energy metabolism. (Wikipedia) Cardiolipin biosynthesis occurs mainly in the mitochondria, but there also exists an alternative synthesis route for CDP-diacylglycerol that takes place in the endoplasmic reticulum. This second route may supplement this pathway. All membrane-localized enzymes are coloured dark green in the image. First, dihydroxyacetone phosphate (or glycerone phosphate) from glycolysis is used by the cytosolic enzyme glycerol-3-phosphate dehydrogenase [NAD(+)] to synthesize sn-glycerol 3-phosphate. Second, the mitochondrial outer membrane enzyme glycerol-3-phosphate acyltransferase esterifies an acyl-group to the sn-1 position of sn-glycerol 3-phosphate to form 1-acyl-sn-glycerol 3-phosphate (lysophosphatidic acid or LPA). Third, the enzyme 1-acyl-sn-glycerol-3-phosphate acyltransferase converts LPA into phosphatidic acid (PA or 1,2-diacyl-sn-glycerol 3-phosphate) by esterifying an acyl-group to the sn-2 position of the glycerol backbone. PA is then transferred to the inner mitochondrial membrane to continue cardiolipin synthesis. Fourth, magnesium-dependent phosphatidate cytidylyltransferase catalyzes the conversion of PA into CDP-diacylglycerol. Fifth, CDP-diacylglycerol--glycerol-3-phosphate 3-phosphatidyltransferase synthesizes phosphatidylglycerophosphate (PGP). Sixth, phosphatidylglycerophosphatase and protein-tyrosine phosphatase dephosphorylates PGP to form phosphatidylglycerol (PG). Last, cardiolipin synthase catalyzes the synthesis of cardiolipin by transferring a phosphatidyl group from a second CDP-diacylglycerol to PG. It requires a divalent metal cation cofactor. Newly synthesized cardiolipins undergo remodeling, a process carried out by the enzyme tafazzin. A mutated tafazzin gene disrupts this post-synthetic remodeling and causes Barth syndrome (BTHS), an X-linked human disease (PMID: 16973164). BTHS patients seem to lack acyl specificity and consequently, many potential cardiolipin species can exist (PMID: 16226238).

## Reactions
1. NADH + Dihydroxyacetone phosphate + Hydrogen Ion => NAD + Glycerol 3-phosphate; catalyst: Glycerol-3-phosphate dehydrogenase [NAD(+)], cytoplasmic (GPD1)
2. Isotridecanoyl-CoA + Glycerol 3-phosphate => Coenzyme A + LPA(i-13:0/0:0); catalyst: Glycerol-3-phosphate acyltransferase 1, mitochondrial (GPAM)
3. LPA(i-13:0/0:0) + Isononadecanoyl-CoA => Coenzyme A + PA(i-13:0/i-19:0); catalyst: 1-acyl-sn-glycerol-3-phosphate acyltransferase epsilon (AGPAT5)
4. Cytidine triphosphate + PA(i-13:0/i-19:0) => CDP-DG(i-13:0/i-19:0) + Pyrophosphate; catalyst: Phosphatidate cytidylyltransferase 2 (CDS2); EC 2.7.7.41
5. CDP-DG(i-13:0/i-19:0) + Glycerol 3-phosphate => PGP(i-13:0/i-19:0) + Cytidine monophosphate; catalyst: CDP-diacylglycerol--glycerol-3-phosphate 3-phosphatidyltransferase, mitochondrial (PGS1); EC 2.7.8.5
6. PGP(i-13:0/i-19:0) + Water => PG(i-13:0/i-19:0) + Phosphate; catalyst: Phosphatidylglycerophosphatase and protein-tyrosine phosphatase 1 (PTPMT1)
7. PG(i-13:0/i-19:0) + CDP-DG(i-12:0/i-12:0) => Cytidine monophosphate + CL(i-13:0/i-19:0/i-12:0/i-12:0); catalyst: Cardiolipin synthase (CRLS1)

## Linked pathways
Glycolysis via Dihydroxyacetone phosphate

## Proteins
Phosphatidate cytidylyltransferase 2 (CDS2, O95674); Cardiolipin synthase (CRLS1, Q9UJA2); CDP-diacylglycerol--glycerol-3-phosphate 3-phosphatidyltransferase, mitochondrial (PGS1, Q32NB8); Glycerol-3-phosphate acyltransferase 1, mitochondrial (GPAM, Q9HCL2); Glycerol-3-phosphate dehydrogenase [NAD(+)], cytoplasmic (GPD1, P21695); Phosphatidylglycerophosphatase and protein-tyrosine phosphatase 1 (PTPMT1, Q8WUK0); 1-acyl-sn-glycerol-3-phosphate acyltransferase epsilon (AGPAT5, Q9NUQ2)

## Metabolites
CDP-DG(i-12:0/i-12:0); CDP-DG(i-13:0/i-19:0); CL(i-13:0/i-19:0/i-12:0/i-12:0); Coenzyme A; Cytidine monophosphate; Cytidine triphosphate; Dihydroxyacetone phosphate; Glycerol 3-phosphate; Hydrogen Ion; Isononadecanoyl-CoA; Isotridecanoyl-CoA; LPA(i-13:0/0:0); NAD; NADH; PA(i-13:0/i-19:0); PG(i-13:0/i-19:0); PGP(i-13:0/i-19:0); Phosphate; Pyrophosphate; Water

## References
PMID 16678169, PMID 21173190, PMID 22409430, PMID 18238778, PMID 16460752, PMID 24549054, PMID 7772607, PMID 14702039, PMID 17974005